A KEGG organism pathway
Organism: Klebsiella pneumoniae subsp. pneumoniae KPNIH10 (Prokaryotes > Bacteria > Enterobacteria > Klebsiella)
Genes are placed on KEGG's reference pathway by orthology. The organism may not use every step.

[Reaction sequence 1]
Step 1: 5-Phospho-alpha-D-ribose 1-diphosphate <=> 1-(5-Phospho-D-ribosyl)-ATP. 1-(5-Phospho-D-ribosyl)-ATP + Diphosphate <=> ATP + 5-Phospho-alpha-D-ribose 1-diphosphate (R01071, EC 2.4.2.17). Catalysed by ATP phosphoribosyltransferase: hisG (KPNIH10_17315).
Step 2: 1-(5-Phospho-D-ribosyl)-ATP => Phosphoribosyl-AMP. 1-(5-Phospho-D-ribosyl)-ATP + H2O <=> Phosphoribosyl-AMP + Diphosphate (R04035, EC 3.6.1.31). Catalysed by phosphoribosyl-AMP cyclohydrolase / phosphoribosyl-ATP pyrophosphohydrolase: KPNIH10_17350.
Step 3: Phosphoribosyl-AMP => 5-(5-Phospho-D-ribosylaminoformimino)-1-(5-phosphoribosyl)-imidazole-4-carboxamide. Phosphoribosyl-AMP + H2O <=> 5-(5-Phospho-D-ribosylaminoformimino)-1-(5-phosphoribosyl)-imidazole-4-carboxamide (R04037, EC 3.5.4.19). Catalysed by phosphoribosyl-AMP cyclohydrolase / phosphoribosyl-ATP pyrophosphohydrolase: KPNIH10_17350.
Step 4: 5-(5-Phospho-D-ribosylaminoformimino)-1-(5-phosphoribosyl)-imidazole-4-carboxamide <=> N-(5'-Phospho-D-1'-ribulosylformimino)-5-amino-1-(5''-phospho-D-ribosyl)-4-imidazolecarboxamide (R04640, EC 5.3.1.16). Catalysed by phosphoribosylformimino-5-aminoimidazole carboxamide ribotide isomerase: KPNIH10_17340.
Step 5: N-(5'-Phospho-D-1'-ribulosylformimino)-5-amino-1-(5''-phospho-D-ribosyl)-4-imidazolecarboxamide => D-erythro-1-(Imidazol-4-yl)glycerol 3-phosphate. N-(5'-Phospho-D-1'-ribulosylformimino)-5-amino-1-(5''-phospho-D-ribosyl)-4-imidazolecarboxamide + L-Glutamine <=> D-erythro-1-(Imidazol-4-yl)glycerol 3-phosphate + 1-(5'-Phosphoribosyl)-5-amino-4-imidazolecarboxamide + L-Glutamate (R04558, EC 4.3.2.10). Catalysed by imidazole glycerol-phosphate synthase subunit HisF: KPNIH10_17345; imidazole glycerol-phosphate synthase subunit HisH: hisH (KPNIH10_17335).
Step 6: D-erythro-1-(Imidazol-4-yl)glycerol 3-phosphate => 3-(Imidazol-4-yl)-2-oxopropyl phosphate. D-erythro-1-(Imidazol-4-yl)glycerol 3-phosphate <=> 3-(Imidazol-4-yl)-2-oxopropyl phosphate + H2O (R03457, EC 4.2.1.19). Catalysed by imidazoleglycerol-phosphate dehydratase / histidinol-phosphatase: KPNIH10_17330.
Step 7: 3-(Imidazol-4-yl)-2-oxopropyl phosphate <=> L-Histidinol phosphate. L-Histidinol phosphate + 2-Oxoglutarate <=> 3-(Imidazol-4-yl)-2-oxopropyl phosphate + L-Glutamate (R03243, EC 2.6.1.9). Catalysed by histidinol-phosphate aminotransferase: KPNIH10_17325.
Step 8: L-Histidinol phosphate => L-Histidinol. L-Histidinol phosphate + H2O <=> L-Histidinol + Orthophosphate (R03013, EC 3.1.3.15). Catalysed by imidazoleglycerol-phosphate dehydratase / histidinol-phosphatase: KPNIH10_17330.
Step 9: L-Histidinol => L-Histidinal. L-Histidinol + NAD+ <=> L-Histidinal + NADH + H+ (R03012, EC 1.1.1.23). Catalysed by histidinol dehydrogenase: hisD (KPNIH10_17320).
Step 10: L-Histidinal => L-Histidine. L-Histidinal + H2O + NAD+ <=> L-Histidine + NADH + H+ (R01163, EC 1.1.1.23). Catalysed by histidinol dehydrogenase: hisD.

[Reaction sequence 2 (genes listed for only part of it)]
Step 1: L-Histidine => Urocanate. L-Histidine <=> Urocanate + Ammonia (R01168, EC 4.3.1.3). Catalysed by histidine ammonia-lyase: KPNIH10_08135.
Step 2: Urocanate => 4-Imidazolone-5-propanoate. 4-Imidazolone-5-propanoate <=> Urocanate + H2O (R02914, EC 4.2.1.49). Catalysed by urocanate hydratase: KPNIH10_08130.
Step 3: 4-Imidazolone-5-propanoate => N-Formimino-L-glutamate. 4-Imidazolone-5-propanoate + H2O <=> N-Formimino-L-glutamate (R02288, EC 3.5.2.7). Catalysed by imidazolonepropionase: KPNIH10_08115.
Step 4: N-Formimino-L-glutamate => N-Formyl-L-glutamate. Reaction R02286. No gene is listed for this step.
Step 5: N-Formyl-L-glutamate => L-Glutamate. Reaction R00525. No gene is listed for this step.
* Alternative to steps 4-5: N-Formimino-L-glutamate => L-Glutamate. N-Formimino-L-glutamate + H2O <=> L-Glutamate + Formamide (R02285, EC 3.5.3.8). Catalysed by formiminoglutamase: KPNIH10_08120.

[Further reactions]
* L-Glutamate + L-Cysteine => gamma-L-Glutamyl-L-cysteine. ATP + L-Glutamate + L-Cysteine <=> ADP + Orthophosphate + gamma-L-Glutamyl-L-cysteine (R00894, EC 6.3.2.2). Catalysed by glutamate---cysteine ligase: KPNIH10_20390.

[Compounds on the reference map, across all species]
L-Glutamate; 2-Oxoglutarate; L-Aspartate; 5-Phospho-alpha-D-ribose 1-diphosphate; L-Histidine; Carnosine; Histamine; N-Formimino-L-glutamate; Urocanate; L-Histidinol; N-Formyl-L-aspartate; N-Formyl-L-glutamate; L-Histidinol phosphate; N(pi)-Methyl-L-histidine; beta-Alanyl-N(pi)-methyl-L-histidine; 3-(Imidazol-4-yl)-2-oxopropyl phosphate; L-Histidinal; 1-(5-Phospho-D-ribosyl)-ATP; Phosphoribosyl-AMP; Imidazole-4-acetate; Imidazol-5-yl-pyruvate; N-Formimino-L-aspartate; 4-Imidazolone-5-propanoate; 1-(5-Phosphoribosyl)imidazole-4-acetate; D-erythro-1-(Imidazol-4-yl)glycerol 3-phosphate; 1-(5'-Phosphoribosyl)-5-amino-4-imidazolecarboxamide; 5-(5-Phospho-D-ribosylaminoformimino)-1-(5-phosphoribosyl)-imidazole-4-carboxamide; N-(5'-Phospho-D-1'-ribulosylformimino)-5-amino-1-(5''-phospho-D-ribosyl)-4-imidazolecarboxamide; N-Methylhistamine; Imidazole-4-acetaldehyde; (1-Ribosylimidazole)-4-acetate; 4-Imidazolone-5-acetate; 4-(beta-Acetylaminoethyl)imidazole; Hydantoin-5-propionate; Imidazole lactate; Ergothioneine; Thiourocanic acid; 4-Oxoglutaramate; Hercynine; Methylimidazole acetaldehyde; Methylimidazoleacetic acid; N-Carbamyl-L-glutamate; Isoglutamine; Formylisoglutamine; Dihydrourocanate; S-(Hercyn-2-yl)-L-cysteine S-oxide; gamma-L-Glutamyl-S-(hercyn-2-yl)-L-cysteine S-oxide

This pathway is Histidine metabolism - Klebsiella pneumoniae subsp. pneumoniae KPNIH10.
KEGG pathway kpc00340
Class: Metabolism > Amino acid metabolism

[Modules complete in this genome]
* Histidine biosynthesis, PRPP => histidine (M00026)
* Histidine degradation, histidine => N-formiminoglutamate => glutamate (M00045)

[Related pathways]
* Pentose phosphate pathway; Purine metabolism; Alanine, aspartate and glutamate metabolism
